Glycine_max_SEED_model (dengxiao01/model_contorl): Arginine and proline metabolism
Organism: Glycine max
25 reactions and 32 genes.
The model file names no subsystems; reactions are grouped by the subsystem or pathway that their identifiers have in BiGG, VMH, KEGG or MetaCyc, so a group may be only a fragment of its pathway.

reaction | equation | compartment | EC | gene rule | PMID
ATP:L-glutamate 5-phosphotransferase | ATP + L-Glutamate <-> ADP + L-Glutamyl 5-phosphate | cytosol_0 | 2.7.2.11 | Glyma.01G099800.1 or Glyma.18G034300.1 or Glyma.02G251100.1 or Glyma.18G188000.1 or Glyma.14G065600.1 or Glyma.03G069400.1 or Glyma.07G137300.1 | -
L glutamate 5 semialdehyde NADP plus 5 oxidoreductase phosphorylating | NADP + Phosphate + L-Glutamate5-semialdehyde <-> NADPH + H+ + L-Glutamyl 5-phosphate | cytosol_0 | 1.2.1.41 | Glyma.01G099800.1 or Glyma.18G034300.1 or Glyma.02G251100.1 or Glyma.18G188000.1 or Glyma.14G065600.1 or Glyma.03G069400.1 or Glyma.07G137300.1 | -
L-Arginine amidinohydrolase | H2O + L-Arginine -> Ornithine + Urea | stroma_0 | 3.5.3.1 | Glyma.03G028000.1 or Glyma.01G140200.1 or Glyma.17G131300.1 or Glyma.01G139300.1 | -
Carbamoyl-phosphate:L-ornithine carbamoyltransferase | Ornithine + Carbamoylphosphate <-> Phosphate + H+ + Citrulline | stroma_0 | 2.1.3.3 | Glyma.06G030600.1 or Glyma.04G030500.1 | -
N2-Acetyl-L-ornithine:L-glutamate N-acetyltransferase | L-Glutamate + N-Acetylornithine <-> Ornithine + N-Acetyl-L-glutamate | stroma_0 | 2.3.1.35 | Glyma.13G131900.1 or Glyma.10G044300.1 | -
ATP:N-acetyl-L-glutamate 5-phosphotransferase | ATP + N-Acetyl-L-glutamate <-> ADP + n-acetylglutamyl-phosphate | stroma_0 | 2.7.2.8 | Glyma.04G073800.1 or Glyma.06G074900.1 | -
N acetyl L glutamate 5 semialdehyde NADP plus 5 oxidoreductase phosphrylating d0 | NADP + Phosphate + 2-Acetamido-5-oxopentanoate <-> NADPH + H+ + n-acetylglutamyl-phosphate | stroma_0 | 1.2.1.38 | Glyma.07G179700.1 or Glyma.20G009400.1 | -
L-Arginine amidinohydrolase | H2O + L-Arginine -> Ornithine + Urea | mitochondria_0 | 3.5.3.1 | Glyma.03G028000.1 or Glyma.01G140200.1 or Glyma.17G131300.1 or Glyma.01G139300.1 | -
Ornithine oxo glutarate aminotransferase m0 | 2-Oxoglutarate + Ornithine <-> L-Glutamate + L-Glutamate5-semialdehyde | mitochondria_0 | 2.6.1.13 | Glyma.05G141900.1 or Glyma.08G097800.1 | -
L-glutamate 5-semialdehyde dehydratase (spontaneous) | L-Glutamate5-semialdehyde -> H2O + H+ + 1-Pyrroline-5-carboxylate | mitochondria_0 | - | unknown gene | -
N2-Acetyl-L-ornithine amidohydrolase | H2O + N-Acetylornithine <-> Acetate + Ornithine | cytosol_0 | 3.5.1.14, 3.5.1.16 | Glyma.01G198600.1 or Glyma.11G043300.1 | -
L-Proline:NAD+ 5-oxidoreductase | NAD + L-Proline <-> NADH + 2 H+ + 1-Pyrroline-5-carboxylate | cytosol_0 | 1.5.1.2 | Glyma.03G129100.1 or Glyma.19G131500.1 | -
L-Proline:NADP+ 5-oxidoreductase | NADP + L-Proline <-> NADPH + 2 H+ + 1-Pyrroline-5-carboxylate | cytosol_0 | 1.5.1.2 | Glyma.03G129100.1 or Glyma.19G131500.1 | -
L-Proline:NAD+ 5-oxidoreductase | NAD + L-Proline <-> NADH + 2 H+ + 1-Pyrroline-5-carboxylate | stroma_0 | 1.5.1.2 | Glyma.03G129100.1 or Glyma.19G131500.1 | -
L-Proline:NADP+ 5-oxidoreductase | NADP + L-Proline <-> NADPH + 2 H+ + 1-Pyrroline-5-carboxylate | stroma_0 | 1.5.1.2 | Glyma.03G129100.1 or Glyma.19G131500.1 | -
N2-Acetyl-L-ornithine:2-oxoglutarate aminotransferase | 2-Oxoglutarate + N-Acetylornithine <-> L-Glutamate + 2-Acetamido-5-oxopentanoate | stroma_0 | 2.6.1.11 | Glyma.07G118300.1 or Glyma.10G255400.1 | -
ATP:L-glutamate 5-phosphotransferase | ATP + L-Glutamate <-> ADP + L-Glutamyl 5-phosphate | stroma_0 | 2.7.2.11 | Glyma.01G099800.1 or Glyma.18G034300.1 or Glyma.02G251100.1 or Glyma.18G188000.1 or Glyma.14G065600.1 or Glyma.03G069400.1 or Glyma.07G137300.1 | -
L glutamate 5 semialdehyde NADP plus 5 oxidoreductase phosphorylating d0 | NADP + Phosphate + L-Glutamate5-semialdehyde <-> NADPH + H+ + L-Glutamyl 5-phosphate | stroma_0 | 1.2.1.41 | Glyma.01G099800.1 or Glyma.18G034300.1 or Glyma.02G251100.1 or Glyma.18G188000.1 or Glyma.14G065600.1 or Glyma.03G069400.1 or Glyma.07G137300.1 | -
Acetyl-CoA:L-glutamate N-acetyltransferase | Acetyl-CoA + L-Glutamate -> CoA + H+ + N-Acetyl-L-glutamate | stroma_0 | 2.3.1.1 | Glyma.17G160300.1 or Glyma.11G047200.1 or Glyma.13G131900.1 or Glyma.01G194700.1 or Glyma.10G044300.1 | -
L-glutamate 5-semialdehyde dehydratase (spontaneous) | L-Glutamate5-semialdehyde -> H2O + H+ + 1-Pyrroline-5-carboxylate | cytosol_0 | - | unknown gene | -
L-glutamate 5-semialdehyde dehydratase (spontaneous) | L-Glutamate5-semialdehyde -> H2O + H+ + 1-Pyrroline-5-carboxylate | stroma_0 | - | unknown gene | -
L-glutamate 5-semialdehyde dehydratase (spontaneous) | L-Glutamate5-semialdehyde -> H2O + H+ + 1-Pyrroline-5-carboxylate | vacuole_0 | - | unknown gene | -
L-glutamate 5-semialdehyde dehydratase (spontaneous) | L-Glutamate5-semialdehyde -> H2O + H+ + 1-Pyrroline-5-carboxylate | peroxisome_0 | - | unknown gene | -
L-Arginine,NADPH:oxygen oxidoreductase (nitric-oxide-forming) | 3 NADPH + 4 O2 + 2 L-Arginine + H+ -> 4 H2O + 3 NADP + 2 Citrulline + 2 NO | stroma_0 | 1.14.13.39 | Glyma.09G224600.1 or Glyma.12G012400.1 | -
L-Arginine,NADPH:oxygen oxidoreductase (nitric-oxide-forming) | 3 NADPH + 4 O2 + 2 L-Arginine + H+ -> 4 H2O + 3 NADP + 2 Citrulline + 2 NO | mitochondria_0 | 1.14.13.39 | Glyma.09G224600.1 or Glyma.12G012400.1 | -

Genes: Glyma.01G099800.1, Glyma.18G034300.1, Glyma.02G251100.1, Glyma.18G188000.1, Glyma.14G065600.1, Glyma.03G069400.1, Glyma.07G137300.1, Glyma.17G160300.1, Glyma.11G047200.1, Glyma.13G131900.1, Glyma.01G194700.1, Glyma.10G044300.1, Glyma.03G028000.1, Glyma.01G140200.1, Glyma.17G131300.1, Glyma.01G139300.1, Glyma.01G198600.1, Glyma.11G043300.1, Glyma.03G129100.1, Glyma.19G131500.1, Glyma.06G030600.1, Glyma.04G030500.1, Glyma.07G118300.1, Glyma.10G255400.1, Glyma.04G073800.1, Glyma.06G074900.1, Glyma.07G179700.1, Glyma.20G009400.1, Glyma.09G224600.1, Glyma.12G012400.1, Glyma.05G141900.1, Glyma.08G097800.1